AGORA2 Helicobacter pylori Hp H 36: Xenobiotics metabolism
Organism: Helicobacter pylori Hp H 36
18 reactions and 10 genes.
Reactions are grouped by the subsystem they have in other AGORA2 strains.

reaction | equation | compartment | EC | gene rule | PMID
APOR: alcophosphamide:NAD+ oxidoreductase | Aldophosphamide + H+ + NADH <=> Alcophosphamide + NAD+ | cytoplasm | - | AYS58_RS07870 or AYS58_RS02910 | -
CBZALDDH: 2-carboxybenzaldehyde dehydrogenase | H2O + NAD+ + o-Formylbenzoic acid <=> 2 H+ + NADH + Phthalate | cytoplasm | - | WP_000860903.1 or AYS58_RS06420 | -
CLPOR: cis-3-Chloro-2-propene-1-ol:NAD+ oxidoreductase | cis-3-Chloro-2-propene-1-ol + NAD+ <=> cis-3-Chloroallyl aldehyde + H+ + NADH | cytoplasm | - | AYS58_RS07870 or AYS58_RS02910 | -
DOFCAH: 5-deoxy-5-fluorocytidine aminohydrolase | 5-Deoxy-5-fluorocytidine + H2O + H+ <=> 5-Deoxy-5-fluorouridine + Ammonium | cytoplasm | - | AYS58_RS03895 | -
FALDOR: formaldehyde:NAD+ oxidoreductase (mycothiol-formylating) | formaldehyde + Mycothiol + NAD+ <=> H+ + NADH + S-Formylmycothiol | cytoplasm | - | WP_000860903.1 or AYS58_RS06420 | -
GEMPPT: ATP:guanidinoethyyl-methyl-phosphate phosphotransferase | ATP + Guanidinoethyl methyl phosphate <=> ADP + H+ + N-Phosphoguanidinoethyl methyl phosphate | cytoplasm | - | AYS58_RS02735 | -
HMR_7038: Trichloroethanol:NAD+ Oxidoreductase | Chloral Hydrate + H+ + NADH => Trichloroethanol + H2O + NAD+ | cytoplasm | 1.1.1.1 | AYS58_RS07870 or AYS58_RS02910 | -
HMSALDOR: 4-Hydroxymethylsalicylaldehyde: NAD+ Oxidoreductase | 2-Hydroxy-4-hydroxymethyl-benzaldehyde + H2O + NAD+ <=> 4-Hydroxymethylsalicylate + 2 H+ + NADH | cytoplasm | - | AYS58_RS06420 or WP_000860903.1 | -
HNALDOR: 1-Hydroxy-2-naphthaldehyde: NAD+ Oxidoreductase | 1-Hydroxy-2-naphthaldehyde + H2O + NAD+ <=> 1-Hydroxy-2-naphthoate + 2 H+ + NADH | cytoplasm | - | WP_000860903.1 or AYS58_RS06420 | -
HPTHOOR: 4-hydroxy-5-phenyltetrahydro-1,3-oxazin-2-one:NAD+ oxidoreductase | 4-Hydroxy-5-phenyltetrahydro-1,3-oxazin-2-one + NAD+ <=> 5-Phenyl-1,3-oxazinane-2,4-dione + H+ + NADH | cytoplasm | - | AYS58_RS07870 or AYS58_RS02910 | -
MDOCPPT: ATP:5-methyldeoxycytidine-5-phosphate phosphotransferase | ATP + Deoxy-5-methylcytidylate <=> 5-Methyldeoxycytidine diphosphate + ADP | cytoplasm | - | WP_001148063.1 | -
MSALDOR: 3-Methylsalicylaldehyde: NAD+ Oxidoreductase | H2O + 2-Hydroxy-3-methylbenzaldehyde + NAD+ <=> 3-Methylsalicylate + 2 H+ + NADH | cytoplasm | - | AYS58_RS06420 or WP_000860903.1 | -
NPTHALDOR: 1-Naphthaldehyde: NAD+ Oxidoreductase | 1-Naphthaldehyde + H2O + NAD+ <=> alpha-Naphthoic acid + 2 H+ + NADH | cytoplasm | - | WP_000860903.1 or AYS58_RS06420 | -
NPTHLTOR: 2-Naphthaldehyde: NAD+ Oxidoreductase | 2-Naphthaldehyde + H2O + NAD+ <=> beta-Naphthoic acid + 2 H+ + NADH | cytoplasm | - | AYS58_RS06420 or WP_000860903.1 | -
PPDMCOR: 2-phenyl-1,3-propanediol monocarbamate:NAD+ oxidoreductase | 2-Phenyl-1,3-propanediol monocarbamate + NAD+ <=> 3-Carbamoyl-2-phenylpropionaldehyde + H+ + NADH | cytoplasm | - | AYS58_RS02910 or AYS58_RS07870 | -
TCLPOR: trans-3-Chloro-2-propene-1-ol:NAD+ oxidoreductase | NAD+ + trans-3-Chloro-2-propene-1-ol <=> H+ + NADH + trans-3-Chloroallyl aldehyde | cytoplasm | - | AYS58_RS07870 or AYS58_RS02910 | -
TIMNPOR: 6-thioinosine 5-monophosphate:NAD+ oxidoreductase | 6-Thioinosine 5-monophosphate + H2O + NAD+ <=> 6-Thioxanthine 5-monophosphate + H+ + NADH | cytoplasm | - | WP_001221693.1 | -
VMCNPT: ATP:viomycin O-phosphotransferase | ATP + Viomycin <=> ADP + H+ + O-Phosphoviomycin | cytoplasm | - | WP_001279225.1 or AYS58_RS04500 | -